Pathway: Galactose metabolism - Bacillus anthracis A16
KEGG pathway bant00052
Organism: Bacillus anthracis A16 (Prokaryotes > Bacteria > Bacilli > Bacillus)
The steps and any description are KEGG's general ones. This genome's genes are matched to them by orthology.
Class: Metabolism > Carbohydrate metabolism

## Reactions
UDP-alpha-D-galactose <=> UDP-glucose. UDP-glucose <=> UDP-alpha-D-galactose (R00291, EC 5.1.3.2). Catalysed by UDP-glucose 4-epimerase: A16_55160, A16_57150.
D-Tagatose 6-phosphate <=> D-Tagatose 1,6-bisphosphate. D-Tagatose 6-phosphate + ATP <=> D-Tagatose 1,6-bisphosphate + ADP (R03236, EC 2.7.1.11). Catalysed by 6-phosphofructokinase 1: A16_48370.
D-Tagatose 6-phosphate <=> D-Tagatose 1,6-bisphosphate. CTP + D-Tagatose 6-phosphate <=> CDP + D-Tagatose 1,6-bisphosphate (R03237, EC 2.7.1.11). Catalysed by 6-phosphofructokinase 1: A16_48370.
D-Tagatose 6-phosphate <=> D-Tagatose 1,6-bisphosphate. UTP + D-Tagatose 6-phosphate <=> UDP + D-Tagatose 1,6-bisphosphate (R03238, EC 2.7.1.11). Catalysed by 6-phosphofructokinase 1: A16_48370.
D-Tagatose 6-phosphate <=> D-Tagatose 1,6-bisphosphate. ITP + D-Tagatose 6-phosphate <=> IDP + D-Tagatose 1,6-bisphosphate (R03239, EC 2.7.1.11). Catalysed by 6-phosphofructokinase 1: A16_48370.
alpha-D-Glucose <=> alpha-D-Glucose 6-phosphate. ATP + alpha-D-Glucose <=> ADP + alpha-D-Glucose 6-phosphate (R01786, EC 2.7.1.2). Catalysed by glucokinase: A16_44820.
Sucrose => D-Glucose + D-Fructose. Sucrose + H2O <=> D-Fructose + D-Glucose (R00801, EC 3.2.1.10, 3.2.1.20, 3.2.1.26). Catalysed by oligo-1,6-glucosidase: A16_42330; alpha-glucosidase: A16_04120; beta-fructofuranosidase: A16_08370.
Raffinose => Melibiose. Raffinose + H2O <=> Melibiose + D-Fructose (R02410, EC 3.2.1.26). Catalysed by beta-fructofuranosidase: A16_08370.
Stachyose => D-Gal alpha 1->6D-Gal alpha 1->6D-Glucose. Stachyose + H2O <=> D-Gal alpha 1->6D-Gal alpha 1->6D-Glucose + D-Fructose (R03635, EC 3.2.1.26). Catalysed by beta-fructofuranosidase: A16_08370.
D-Glucose 1-phosphate <=> UDP-glucose. UTP + D-Glucose 1-phosphate <=> Diphosphate + UDP-glucose (R00289, EC 2.7.7.9). Catalysed by UTP--glucose-1-phosphate uridylyltransferase: A16_51710, A16_60220.
D-Glucose 1-phosphate <=> alpha-D-Glucose 6-phosphate (R00959, EC 5.4.2.2). Catalysed by phosphoglucomutase: A16_51720.

## Compounds on the reference map, across all species
UDP-glucose; D-Glucose; UDP-alpha-D-galactose; D-Fructose 6-phosphate; Sucrose; D-Fructose; D-Glucose 1-phosphate; Glycerone phosphate; Glycerol; D-Glyceraldehyde 3-phosphate; D-Galactose; myo-Inositol; D-Mannose; Lactose; alpha-D-Glucose; alpha-D-Galactose 1-phosphate; Raffinose; D-Glyceraldehyde; alpha-D-Glucose 6-phosphate; D-Sorbitol; D-Tagatose; D-Galactonate; alpha-D-Galactose; D-Tagatose 6-phosphate; D-Galactose 6-phosphate; N-Acetyl-D-galactosamine; 2-Dehydro-3-deoxy-D-galactonate; alpha-D-Galactosyl-(1->3)-1D-myo-inositol; 2-Dehydro-3-deoxy-6-phospho-D-galactonate; Stachyose; Galactitol; D-Galactosamine; D-Galactono-1,5-lactone; D-Galactono-1,4-lactone; UDP-alpha-D-galactofuranose; D-Tagatose 1,6-bisphosphate; Lactose 6'-phosphate; Melibiitol; Epimelibiose; 3-beta-D-Galactosyl-sn-glycerol; Melibiose; D-Gal alpha 1->6D-Gal alpha 1->6D-Glucose; Galactan; Galactitol 1-phosphate; N-Acetyl-D-galactosamine 6-phosphate; D-Galactosamine 6-phosphate

## Related pathways
Glycolysis / Gluconeogenesis; Pentose phosphate pathway; Pentose and glucuronate interconversions; Fructose and mannose metabolism; Amino sugar and nucleotide sugar metabolism
